Cell wall biosynthesis in Escherichia coli IHE3034
Subsystem of AGORA2 Escherichia coli IHE3034, a genome-scale metabolic model of Escherichia coli IHE3034, version 2.01. It holds 40 reactions and 39 genes.

1. R07384
   CMP + 2 H+ + Plasmenylethanolamine <=> 1-Alkenyl-2-acylglycerol + CDP-ethanolamine(1-)  (cytosol)
   Genes: ECOK1_RS00475 or WP_000964131.1

2. Ethanolamine ammonia-lyase, EC 4.3.1.7
   Ethanolamine => Acetaldehyde + Ammonium  (cytosol)
   Genes: ECOK1_RS14385 or (ECOK1_RS14380 or WP_000372316.1) or (WP_000423737.1 or ECOK1_RS06390)

3. Ethanolamine phosphorylase, EC 4.99.1.-
   Ethanolamine + phosphate => (2-Aminoethyl)phosphonate + Hydrogen peroxide  (cytosol)
   Genes: ECOK1_RS19635

4. glucosamine-1-phosphate N-acetyltransferase, EC 2.3.1.157
   Acetyl-CoA + D-Glucosamine 1-phosphate => N-Acetyl-D-glucosamine 1-phosphate + CoA + H+  (cytosol)
   Genes: 714962.3.4222_5_4.peg

5. glutamine synthetase (uaaAgld), EC 6.3.1.2
   ATP + Ammonium + Undecaprenyl-diphospho-N-acetylmuramoyl-(N-acetylglucosamine)-L-alanyl-D-glutamyl-L-lysyl-D-alanyl-D-alanine => ADP + H+ + phosphate + Undecaprenyl-diphospho-N-acetylmuramoyl-(N-acetylglucosamine)-L-alanyl-D-glutaminyl-L-lysyl-D-alanyl-D-alanine  (cytosol)
   Genes: ECOK1_RS22415

6. 3-hydroxybutyryl-CoA dehydrogenase, EC 1.1.1.157
   3-hydroxyadipyl-CoA + NAD+ => 2 H+ + NADH + 3-Oxoadipyl-CoA  (cytosol)

7. Hexadecanoyl(palmitoyl)-glycerol-3-phosphate O-acyltransferase
   Glycerol 3-phosphate + fa6coa,Iso-C16:0 CoA Isohexadecanoyl-CoA <=> 1-hexadecanoyl-sn-glycerol 3-phosphate + CoA  (cytosol)
   Genes: (WP_001272796.1 or ECOK1_RS23370) or (ECOK1_RS06180 and ECOK1_RS18120)

8. phosphoglucosamine mutase, EC 5.4.2.10
   D-Glucosamine 1-phosphate <=> D-Glucosamine 6-phosphate  (cytosol)
   Genes: 714962.3.3632_3.peg

9. Stearoyl-glycerol-3-phosphate O-acyltransferase
   Glycerol 3-phosphate + Stearoyl-CoA (n-C18:0CoA) => 1-octadecanoyl-sn-glycerol 3-phosphate + CoA  (cytosol)
   Genes: (ECOK1_RS23370 or WP_001272796.1) or (ECOK1_RS18120 and ECOK1_RS06180)

10. Tetradecanoyl-CoA(myristoyl)-glycerol-3-phosphate O-acyltransferase
   Glycerol 3-phosphate + Tetradecanoyl-CoA (n-C14:0CoA) <=> 1-tetradecanoyl-sn-glycerol 3-phosphate + CoA  (cytosol)
   Genes: (WP_001272796.1 or ECOK1_RS23370) or (ECOK1_RS06180 and ECOK1_RS18120)

11. dTDP-4-amino-4,6-dideoxy-D-glucose transaminase, EC 2.6.1.59
   dTDP-4-dehydro-6-deoxy-alpha-D-glucose(2-) + L-glutamate => 2-Oxoglutarate + dTDP-4-amino-4,6-dideoxy-D-galactose  (cytosol)
   Genes: ECOK1_RS21885

12. dTDP-4-amino-4,6-dideoxy-D-glucose acetyltransferase, EC 2.3.1.210
   Acetyl-CoA + dTDP-4-amino-4,6-dideoxy-D-galactose => CoA + dTDP-4-acetamido-4,6-dideoxy-D-galactose + H+  (cytosol)
   Genes: ECOK1_RS21880

13. DTDP-4-Dehydrorhamnose 3, 5-Epimerase, EC 5.1.3.13
   dTDP-4-dehydro-6-deoxy-alpha-D-glucose(2-) => dTDP-4-dehydro-6-deoxy-L-mannose(2-)  (cytosol)
   Genes: ECOK1_RS11865 or WP_001100795.1

14. myristoyl-lipoteichoic acid synthesis (n=24), linked, N-acetylglucosamine substituted, EC 2.7.8.-
   Myristoyllipoteichoic acid (n=24), linked, unsubstituted + 24 UDP-N-acetyl-alpha-D-glucosamine(2-) <=> 24 H+ + Myristoyllipoteichoic acid (n=24), linked, N-acetyl-D-glucosamine + 24 UDP  (cytosol)
   Genes: ECOK1_RS21850

15. palmitoyl-lipoteichoic acid synthesis (n=24), linked, N-acetylglucosamine substituted, EC 2.7.8.-
   Palmitoyllipoteichoic acid (n=24), linked, unsubstituted + 24 UDP-N-acetyl-alpha-D-glucosamine(2-) <=> 24 H+ + Palmitoyllipoteichoic acid (n=24), linked, N-acetyl-D-glucosamine + 24 UDP  (cytosol)
   Genes: ECOK1_RS21850

16. stearoyl-lipoteichoic acid synthesis (n=24), linked, N-acetylglucosamine substituted, EC 2.7.8.-
   Stearoyllipoteichoic acid (n=24), linked, unsubstituted + 24 UDP-N-acetyl-alpha-D-glucosamine(2-) <=> 24 H+ + Stearoyllipoteichoic acid (n=24), linked, N-acetyl-D-glucosamine + 24 UDP  (cytosol)
   Genes: ECOK1_RS21850

17. anteisopentadecanoyl-lipoteichoic acid synthesis (n=24), linked, N-acetylglucosamine substituted, EC 2.7.8.-
   Anteisopentadecanoyllipoteichoic acid (n=24), linked, unsubstituted + 24 UDP-N-acetyl-alpha-D-glucosamine(2-) <=> Anteisopentadecanoyllipoteichoic acid (n=24), linked, N-acetyl-D-glucosamine + 24 H+ + 24 UDP  (cytosol)
   Genes: ECOK1_RS21850

18. anteisoheptadecanoyl-lipoteichoic acid synthesis (n=24), linked, N-acetylglucosamine substituted, EC 2.7.8.-
   Anteisoheptadecanoyllipoteichoic acid (n=24), linked, unsubstituted + 24 UDP-N-acetyl-alpha-D-glucosamine(2-) <=> Anteisoheptadecanoyllipoteichoic acid (n=24), linked, N-acetyl-D-glucosamine + 24 H+ + 24 UDP  (cytosol)
   Genes: ECOK1_RS21850

19. isotetradecanoyl-lipoteichoic acid synthesis (n=24), linked, N-acetylglucosamine substituted, EC 2.7.8.-
   Isotetradecanoyllipoteichoic acid (n=24), linked, unsubstituted + 24 UDP-N-acetyl-alpha-D-glucosamine(2-) <=> 24 H+ + Isotetradecanoyllipoteichoic acid (n=24), linked, N-acetyl-D-glucosamine + 24 UDP  (cytosol)
   Genes: ECOK1_RS21850

20. isopentadecanoyl-lipoteichoic acid synthesis (n=24), linked, N-acetylglucosamine substituted, EC 2.7.8.-
   Isopentadecanoyllipoteichoic acid (n=24), linked, unsubstituted + 24 UDP-N-acetyl-alpha-D-glucosamine(2-) <=> 24 H+ + Isopentadecanoyllipoteichoic acid (n=24), linked, N-acetyl-D-glucosamine + 24 UDP  (cytosol)
   Genes: ECOK1_RS21850

21. isohexadecanoyl-lipoteichoic acid synthesis (n=24), linked, N-acetylglucosamine substituted, EC 2.7.8.-
   Isohexadecanoyllipoteichoic acid (n=24), linked, unsubstituted + 24 UDP-N-acetyl-alpha-D-glucosamine(2-) <=> 24 H+ + Isohexadecanoyllipoteichoic acid (n=24), linked, N-acetyl-D-glucosamine + 24 UDP  (cytosol)
   Genes: ECOK1_RS21850

22. isoheptadecanoyl-lipoteichoic acid synthesis (n=24), linked, N-acetylglucosamine substituted, EC 2.7.8.-
   Isoheptadecanoyllipoteichoic acid (n=24), linked, unsubstituted + 24 UDP-N-acetyl-alpha-D-glucosamine(2-) <=> 24 H+ + Isoheptadecanoyllipoteichoic acid (n=24), linked, N-acetyl-D-glucosamine + 24 UDP  (cytosol)
   Genes: ECOK1_RS21850

23. teichuronic acid n=45 unlinked GalNAc-GlcA repeated
   45 UDP-N-acetyl-D-galactosamine(2-) + 45 UDP-D-glucuronate <=> 45 H+ + teichuronic acid (GlcA + GalNac, 45 repeating unit) + 45 UDP + 45 UMP  (cytosol)
   Genes: unknown genes and ECOK1_RS11860 and unknown gene

24. UDP-N-acetylenolpyruvoylglucosamine reductase, EC 1.1.1.158
   H+ + NADPH + UDP-N-acetyl-3-O-(1-carboxyvinyl)-D-glucosamine => NADP+ + UDP-N-acetylmuramate  (cytosol)
   Genes: ECOK1_RS22975 or WP_001016654.1

25. UDP-N-acetylmuramoyl-L-alanine synthetase, EC 6.3.2.8
   L-alanine + ATP + UDP-N-acetylmuramate => ADP + H+ + phosphate + UDP-N-acetylmuramoyl-L-alanine  (cytosol)
   Genes: ECOK1_RS00495 or (WP_000030923.1 or WP_000919226.1)

26. UDP-N-acetylmuramoyl-L-alanyl-D-glutamate synthetase, EC 6.3.2.9
   ATP + D-Glutamate + UDP-N-acetylmuramoyl-L-alanine => ADP + H+ + phosphate + UDP-N-acetylmuramoyl-L-alanyl-D-glutamate  (cytosol)
   Genes: ECOK1_RS00480

27. UDP-N-acetylmuramoyl-L-alanyl-D-glutamate:L-lysine ligase
   ATP + L-lysine + UDP-N-acetylmuramoyl-L-alanyl-D-glutamate <=> ADP + H+ + phosphate + UDP-N-acetylmuramoyl-L-alanyl-alpha-D-glutamyl-L-lysine  (cytosol)
   Genes: WP_000192752.1 or ECOK1_RS17130

28. UDP-N-acetylmuramoyl-L-alanyl-D-glutamyl-meso-2,6-diaminopimelate synthetase, EC 6.3.2.13
   meso-2,6-Diaminoheptanedioate + ATP + UDP-N-acetylmuramoyl-L-alanyl-D-glutamate => ADP + H+ + phosphate + UDP-N-acetylmuramoyl-L-alanyl-D-gamma-glutamyl-meso-2,6-diaminopimelate  (cytosol)
   Genes: ECOK1_RS00465

29. UDP-N-acetylmuramoyl-L-alanyl-D-glutamyl-meso-2,6-diaminopimeloyl-D-alanyl-D-alanine synthetase, EC 6.3.2.15
   D-Alanyl-D-alanine + ATP + UDP-N-acetylmuramoyl-L-alanyl-D-gamma-glutamyl-meso-2,6-diaminopimelate => ADP + H+ + phosphate + UDP-N-acetylmuramoyl-L-alanyl-D-glutamyl-meso-2,6-diaminopimeloyl-D-alanyl-D-alanine  (cytosol)

30. phospho-N-acetylmuramoyl-pentapeptide-transferase (meso-2,6-diaminopimelate), EC 2.7.8.13
   Undecaprenyl phosphate + UDP-N-acetylmuramoyl-L-alanyl-D-glutamyl-meso-2,6-diaminopimeloyl-D-alanyl-D-alanine => Undecaprenyl-diphospho-N-acetylmuramoyl-L-alanyl-D-glutamyl-meso-2,6-diaminopimeloyl-D-alanyl-D-alanine + UMP  (cytosol)
   Genes: WP_000964131.1 or ECOK1_RS00475

31. UDP-N-acetylglucosamine-N-acetylmuramyl-(pentapeptide)pyrophosphoryl-undecaprenol N-acetylglucosamine transferase, EC 2.4.1.227
   UDP-N-acetyl-alpha-D-glucosamine(2-) + Undecaprenyl-diphospho-N-acetylmuramoyl-L-alanyl-D-glutamyl-meso-2,6-diaminopimeloyl-D-alanyl-D-alanine => H+ + Undecaprenyl-diphospho-N-acetylmuramoyl-(N-acetylglucosamine)-L-ala-D-glu-meso-2,6-diaminopimeloyl-D-ala-D-ala + UDP  (cytosol)
   Genes: ECOK1_RS00490 or WP_000016562.1

32. glutamine synthetase (uaagmda), EC 6.3.1.2
   ATP + Ammonium + Undecaprenyl-diphospho-N-acetylmuramoyl-(N-acetylglucosamine)-L-ala-D-glu-meso-2,6-diaminopimeloyl-D-ala-D-ala => ADP + H+ + phosphate + Undecaprenyl-diphospho-N-acetylmuramoyl-(N-acetylglucosamine)-L-alanyl-D-glutaminyl-meso-2,6-diaminopimeloyl-D-alanyl-D-alanine  (cytosol)
   Genes: ECOK1_RS22415

33. Peptidoglycan subunit synthesis
   Peptidoglycan polymer (n-1 subunits) + H+ + Undecaprenyl-diphospho-N-acetylmuramoyl-(N-acetylglucosamine)-L-ala-D-glu-meso-2,6-diaminopimeloyl-D-ala-D-ala => Peptidoglycan polymer (n subunits) + CO2 + Undecaprenyl diphosphate  (cytosol)
   Genes: ECOK1_RS19745 or ECOK1_RS00810

34. undecaprenyl-diphosphatase, EC 3.6.1.27
   H2O + Undecaprenyl diphosphate => H+ + phosphate + Undecaprenyl phosphate  (cytosol)
   Genes: WP_000892317.1 or ECOK1_RS18110 or WP_001305111.1

35. UDP-N-acetylglucosamine:undecaprenylphosphate N-acetylglucosamine -1-phosphate transferase, EC 2.7.8.33
   UDP-N-acetyl-alpha-D-glucosamine(2-) + Undecaprenyl phosphate => UMP + Undecaprenyl diphospho N-acetyl-glucosamine  (cytosol)
   Genes: ECOK1_RS21850

36. phospho-N-acetylmuramoyl-pentapeptide-transferase (gamma-glutamate), EC 2.7.8.13
   UDP-N-acetylmuramoyl-L-alanyl-gamma-D-glutamyl-L-lysyl-D-alanyl-D-alanine + Undecaprenyl phosphate => Undecaprenyl-diphospho-N-acetylmuramoyl-L-alanyl-gamma-D-glutamyl-L-lysyl-D-alanyl-D-alanine + UMP  (cytosol)
   Genes: WP_000964131.1 or ECOK1_RS00475

37. UDP-N-acetylglucosamine-N-acetylmuramyl-(pentapeptide)pyrophosphoryl-undecaprenol N-acetylglucosamine transferase, EC 2.4.1.227
   Undecaprenyl-diphospho-N-acetylmuramoyl-L-alanyl-gamma-D-glutamyl-L-lysyl-D-alanyl-D-alanine + UDP-N-acetyl-alpha-D-glucosamine(2-) => H+ + Undecaprenyl-diphospho-N-acetylmuramoyl-(N-acetylglucosamine)-L-alanyl-gamma-D-glutamyl-L-lysyl-D-alanyl-D-alanine + UDP  (cytosol)
   Genes: WP_000016562.1 or ECOK1_RS00490

38. glutamine synthetase (uaaGgla), EC 6.3.1.2
   ATP + Ammonium + Undecaprenyl-diphospho-N-acetylmuramoyl-(N-acetylglucosamine)-L-alanyl-gamma-D-glutamyl-L-lysyl-D-alanyl-D-alanine => ADP + H+ + phosphate + Undecaprenyl-diphospho-N-acetylmuramoyl-(N-acetylglucosamine)-L-alanyl-D-isoglutaminyl-L-lysyl-D-alanyl-D-alanine  (cytosol)
   Genes: ECOK1_RS22415

39. Undecaprenyl diphosphate synthase, EC 2.5.1.31
   Farnesyl diphosphate + 8 Isopentenyl diphosphate => 8 Diphosphate + Undecaprenyl diphosphate  (cytosol)
   Genes: ECOK1_RS00925

40. URFGTT, EC 2.1.1.-
   2-Octaprenyl-6-methoxy-1,4-benzoquinone + S-Adenosyl-L-methionine => 2-Octaprenyl-3-methyl-6-methoxy-1,4-benzoquinone + S-Adenosyl-L-homocysteine + H+  (cytosol)
   Genes: 714962.3.4339_13.peg

Genes: ECOK1_RS21850, WP_000192752.1, ECOK1_RS17130, ECOK1_RS00475, WP_000964131.1, ECOK1_RS14385, ECOK1_RS14380, WP_000372316.1, WP_000423737.1, ECOK1_RS06390, ECOK1_RS19635, 714962.3.4222_5_4.peg, ECOK1_RS22415, WP_001272796.1, ECOK1_RS23370, ECOK1_RS06180, ECOK1_RS18120, ECOK1_RS19745, ECOK1_RS00810, 714962.3.3632_3.peg, ECOK1_RS21880, ECOK1_RS21885, ECOK1_RS11865, WP_001100795.1, ECOK1_RS11860, ECOK1_RS00465, WP_000016562.1, ECOK1_RS00490, ECOK1_RS00480, ECOK1_RS00495, WP_000030923.1, WP_000919226.1, ECOK1_RS22975, WP_001016654.1, WP_000892317.1, ECOK1_RS18110, WP_001305111.1, ECOK1_RS00925, 714962.3.4339_13.peg